Model Exported from COBRA Toolbox (emilpaulitz/PCM): MetaCyc:photorespiration III
Organism: an organism or community that the file does not name
5 reactions and 6 genes.

1. GCEA kinase, EC 2.7.1.31
   Adenosine 5-triphosphate + Glycerate => Adenosine 5-diphosphate + H+, proton + 3-Phosphoglycerate  (chloroplast)
   Genes: ATBay_0_1G72680

2. RuBisCO, EC 4.1.1.39
   O2, oxygen + Ribulose 1,5-bisphosphate + 3 rubisco carboxylation/oxygenation constraint => 2 H+, proton + 3-Phosphoglycerate + 2-Phosphoglycolate  (chloroplast)
   Genes: ATBay_0_1G60090 and AtCg00490

3. 2-phosphoglycolate phosphohydrolase, EC 3.1.3.18
   H2O, water + 2-Phosphoglycolate => Orthophosphate + Glycolate  (chloroplast)
   Genes: ATBay_0_5G36600

4. RuBisCO, EC 4.1.1.39
   O2, oxygen + Ribulose 1,5-bisphosphate + 3 rubisco carboxylation/oxygenation constraint => 2 H+, proton + 3-Phosphoglycerate + 2-Phosphoglycolate  (chloroplast)
   Genes: ATBay_0_5G37960 and AtCg00490

5. RuBisCO, EC 4.1.1.39
   O2, oxygen + Ribulose 1,5-bisphosphate + 3 rubisco carboxylation/oxygenation constraint => 2 H+, proton + 3-Phosphoglycerate + 2-Phosphoglycolate  (chloroplast)
   Genes: ATBay_0_5G37970 and AtCg00490